Arginine and proline metabolism in an organism or community that the file does not name
Subsystem of NA (lgerlin/xfas-metabolic-model), a genome-scale metabolic model of an organism or community that the file does not name. It holds 27 reactions and 17 genes.
The model file names no subsystems; reactions are grouped by the subsystem or pathway that their identifiers have in BiGG, VMH, KEGG or MetaCyc, so a group may be only a fragment of its pathway.

1. Succinylornithine transaminase (SOTA), EC 2.6.1.81
   2_Oxoglutarate + N2-Succinyl-L-ornithine ⇌ N2-Succinyl-L-glutamate 5-semialdehyde + L_Glutamate  (cytosol)
   Genes: XFCFBP8418_003360

2. Acetylornithine transaminase (ACOTA), EC 2.6.1.11
   2_Oxoglutarate + N2 Acetyl L ornithine ⇌ N Acetyl L glutamate 5 semialdehyde + L_Glutamate  (cytosol)
   Genes: XFCFBP8418_003360

3. N-acetylornithine deacetylase (NACODA)
   N Acetyl L glutamate 5 semialdehyde + H2O → Acetate + L Glutamate 5 semialdehyde  (cytosol)
   Genes: XFCFBP8418_025270

4. N-acetyl-g-glutamyl-phosphate reductase (AGPR), EC 1.2.1.38
   N Acetyl L glutamate 5 semialdehyde + Phosphate + NADP+ ⇌ Nicotinamide adenine dinucleotide phosphate reduced + proton H + N Acetyl L glutamyl 5 phosphate  (cytosol)
   Genes: XFCFBP8418_025250

5. Arginine decarboxylase (ARGDC), EC 4.1.1.19
   L_Arginine + proton H → Agmatine + CO2  (cytosol)
   Genes: XFCFBP8418_015380

6. Pyrroline-5-carboxylate reductase (P5CR), EC 1.5.1.2
   1 Pyrroline 5 carboxylate + Nicotinamide adenine dinucleotide phosphate reduced + 2 proton H → L_Proline + NADP+  (cytosol)
   Genes: XFCFBP8418_013370

7. Proline dehydrogenase (PROD2), EC 1.5.-.-, 1.5.99.8
   L_Proline + FAD → proton H + 1 Pyrroline 5 carboxylate + FADH2  (cytosol)
   Genes: No_Assignment

8. 1-pyrroline-5-carboxylate dehydrogenase (P5CD), EC 1.2.1.88, 1.5.1.12
   1 Pyrroline 5 carboxylate + 2 H2O + NAD+ → L_Glutamate + proton H + Nicotinamide adenine dinucleotide reduced  (cytosol)
   Genes: No_Assignment

9. Glutamate 5-kinase (GLU5K), EC 2.7.2.11
   L_Glutamate + ATP → ADP + L Glutamate 5 phosphate  (cytosol)
   Genes: XFCFBP8418_025230

10. Glutamate-5-semialdehyde dehydrogenase (G5SD), EC 1.2.1.41
   Nicotinamide adenine dinucleotide phosphate reduced + proton H + L Glutamate 5 phosphate → Phosphate + L Glutamate 5 semialdehyde + NADP+  (cytosol)
   Genes: XFCFBP8418_025220

11. N-acetylglutamate synthase (ACGS), EC 2.3.1.1
   L_Glutamate + Acetyl_CoA ⇌ N Acetyl L glutamate + Coenzyme_A + proton H  (cytosol)
   Genes: XFCFBP8418_025260

12. Acetylglutamate kinase (ACGK), EC 2.7.2.8
   N Acetyl L glutamate + ATP → ADP + N Acetyl L glutamyl 5 phosphate  (cytosol)
   Genes: XFCFBP8418_025260

13. Ornithine carbamoyltransferase (OCBT), EC 2.1.3.3
   Carbamoyl_phosphate + Ornithine ⇌ L_Citrulline + proton H + Phosphate  (cytosol)
   Genes: XFCFBP8418_025290

14. ADMDCr
   proton H + S Adenosyl L methionine → CO2 + S_Adenosylmethioninamine  (cytosol)
   Genes: XFCFBP8418_002270

15. Spermidine synthase (SPMS), EC 2.5.1.16
   Putrescine + S_Adenosylmethioninamine → Spermidine + proton H + 5_Methylthioadenosine  (cytosol)
   Genes: XFCFBP8418_015370

16. 5  methylthioadenosine phosphorylase (MTAP), EC 2.4.2.28
   Phosphate + 5_Methylthioadenosine → Adenine + 5-Methylthio-5-deoxy-D-ribose 1-phosphate  (cytosol)
   Genes: XFCFBP8418_021330

17. 5-methylthioribose-1-phosphate isomerase (MTRI), EC 5.3.1.23
   5-Methylthio-5-deoxy-D-ribose 1-phosphate ⇌ 5-Methylthio-5-deoxy-D-ribulose 1-phosphate  (cytosol)
   Genes: XFCFBP8418_012050

18. Aminopropylcadaverine synthase (APCS), EC 2.5.1, 2.5.1.16
   1 5 Diaminopentane + S_Adenosylmethioninamine → proton H + 5_Methylthioadenosine + N-3-aminopropyl-1,5-diaminopentane  (cytosol)
   Genes: XFCFBP8418_015370

19. Carbamoyl-phosphate synthase (glutamine-hydrolysing) (CBPS), EC 6.3.5.5
   Bicarbonate + L_Glutamine + H2O + 2 ATP → Phosphate + 2 proton H + L_Glutamate + 2 ADP + Carbamoyl_phosphate  (cytosol)
   Genes: XFCFBP8418_023960

20. 4-aminobutyrate transaminase (ABTA), EC 2.6.1.19
   4_Aminobutanoate + 2_Oxoglutarate → Succinic_semialdehyde + L_Glutamate  (cytosol)
   Genes: XFCFBP8418_003360

21. Succinate-semialdehyde dehydrogenase (NADP) (SSALy), EC 1.2.1.16, 1.2.1.79
   NADP+ + H2O + Succinic_semialdehyde → Succinate + Nicotinamide adenine dinucleotide phosphate reduced + 2 proton H  (cytosol)
   Genes: No_Assignment

22. Arginine decarboxylase (ARGDCpp), EC 4.1.1.19
   L_Arginine + proton H → Agmatine + CO2  (periplasm)
   Genes: XFCFBP8418_015380

23. Acetylornithine deacetylase (ACODA), EC 3.5.1.14, 3.5.1.16
   H2O + N2 Acetyl L ornithine → Acetate + Ornithine  (cytosol)
   Genes: XFCFBP8418_025270

24. Ornithine transaminase (ORNTA), EC 2.6.1.13
   Ornithine + 2_Oxoglutarate → L Glutamate 5 semialdehyde + L_Glutamate  (cytosol)
   Genes: XFCFBP8418_003360

25. Aminopeptidase (pro-gly) (AMPTASEPG)
   L-Prolinylglycine + H2O → L_Proline + Glycine  (cytosol)
   Genes: XFCFBP8418_015310

26. Argininosuccinate lyase (ARGSL), EC 4.3.2.1
   N omega L Arginino succinate ⇌ L_Arginine + Fumarate  (cytosol)
   Genes: XFCFBP8418_025240

27. 2,3-diketo-5-methylthio-1-phosphopentane degradation reaction (DKMPPD)
   2,3-diketo-5-methylthio-1-phosphopentane + H2O + Dioxygen → 2 proton H + Phosphate + Formate + 2-keto-4-methylthiobutyrate  (cytosol)
   Genes: No_Assignment

Genes: XFCFBP8418_015380, XFCFBP8418_012050, XFCFBP8418_003360, No_Assignment, XFCFBP8418_013370, XFCFBP8418_025290, XFCFBP8418_002270, XFCFBP8418_025220, XFCFBP8418_025270, XFCFBP8418_023960, XFCFBP8418_025230, XFCFBP8418_015310, XFCFBP8418_025260, XFCFBP8418_025250, XFCFBP8418_015370, XFCFBP8418_021330, XFCFBP8418_025240